Cardiolipin Biosynthesis CL(18:1(9Z)/22:5(4Z,7Z,10Z,13Z,16Z)/20:4(5Z,8Z,11Z,14Z)/22:5(7Z,10Z,13Z,16Z,19Z)) (SMP0071070, PW072086)

Organism: Mus musculus
Category: Metabolic

Description
Cardiolipin (CL) is an important component of the inner mitochondrial membrane where it constitutes about 20% of the total lipid composition. It is essential for the optimal function of numerous enzymes that are involved in mitochondrial energy metabolism (Wikipedia). Cardiolipin biosynthesis occurs mainly in the mitochondria, but there also exists an alternative synthesis route for CDP-diacylglycerol that takes place in the endoplasmic reticulum. This second route may supplement this pathway. All membrane-localized enzymes are coloured dark green in the image. First, dihydroxyacetone phosphate (or glycerone phosphate) from glycolysis is used by the cytosolic enzyme glycerol-3-phosphate dehydrogenase [NAD(+)] to synthesize sn-glycerol 3-phosphate. Second, the mitochondrial outer membrane enzyme glycerol-3-phosphate acyltransferase esterifies an acyl-group to the sn-1 position of sn-glycerol 3-phosphate to form 1-acyl-sn-glycerol 3-phosphate (lysophosphatidic acid or LPA). Third, the enzyme 1-acyl-sn-glycerol-3-phosphate acyltransferase converts LPA into phosphatidic acid (PA or 1,2-diacyl-sn-glycerol 3-phosphate) by esterifying an acyl-group to the sn-2 position of the glycerol backbone. PA is then transferred to the inner mitochondrial membrane to continue cardiolipin synthesis. Fourth, magnesium-dependent phosphatidate cytidylyltransferase catalyzes the conversion of PA into CDP-diacylglycerol. Fifth, CDP-diacylglycerol--glycerol-3-phosphate 3-phosphatidyltransferase synthesizes phosphatidylglycerophosphate (PGP). Sixth, phosphatidylglycerophosphatase and protein-tyrosine phosphatase dephosphorylates PGP to form phosphatidylglycerol (PG). Last, cardiolipin synthase catalyzes the synthesis of cardiolipin by transferring a phosphatidyl group from a second CDP-diacylglycerol to PG. It requires a divalent metal cation cofactor.

Reactions and transport
1. NADH + Dihydroxyacetone phosphate + Hydrogen Ion => NAD + Glycerol 3-phosphate; catalysed by Glycerol-3-phosphate dehydrogenase [NAD(+)], cytoplasmic (Gpd1)
2. Oleoyl-CoA + Glycerol 3-phosphate => Coenzyme A + LPA(18:1(9Z)/0:0); catalysed by Glycerol-3-phosphate acyltransferase 1, mitochondrial (Gpam)
3. Osbondoyl-CoA + LPA(18:1(9Z)/0:0) => Coenzyme A + PA(18:1(9Z)/22:5(4Z,7Z,10Z,13Z,16Z)); catalysed by 1-acyl-sn-glycerol-3-phosphate acyltransferase epsilon (Agpat5)
4. Transport: PA(18:1(9Z)/22:5(4Z,7Z,10Z,13Z,16Z)) [Mitochondrial Outer Membrane] => PA(18:1(9Z)/22:5(4Z,7Z,10Z,13Z,16Z)) [Mitochondrial Inner Membrane]
5. Cytidine triphosphate + PA(18:1(9Z)/22:5(4Z,7Z,10Z,13Z,16Z)) => CDP-DG(18:1(9Z)/22:5(4Z,7Z,10Z,13Z,16Z)) + Pyrophosphate; catalysed by Phosphatidate cytidylyltransferase 2 (Cds2); EC 2.7.7.41
6. CDP-DG(18:1(9Z)/22:5(4Z,7Z,10Z,13Z,16Z)) + Glycerol 3-phosphate => Cytidine monophosphate + PGP(18:1(9Z)/22:5(4Z,7Z,10Z,13Z,16Z)); catalysed by CDP-diacylglycerol--glycerol-3-phosphate 3-phosphatidyltransferase, mitochondrial (Pgs1); EC 2.7.8.5
7. Water + PGP(18:1(9Z)/22:5(4Z,7Z,10Z,13Z,16Z)) => PG(18:1(9Z)/22:5(4Z,7Z,10Z,13Z,16Z)) + Phosphate; catalysed by Phosphatidylglycerophosphatase and protein-tyrosine phosphatase 1 (Ptpmt1)
8. CDP-DG(20:4(5Z,8Z,11Z,14Z)/22:5(7Z,10Z,13Z,16Z,19Z)) + PG(18:1(9Z)/22:5(4Z,7Z,10Z,13Z,16Z)) => Cytidine monophosphate + CL(18:1(9Z)/22:5(4Z,7Z,10Z,13Z,16Z)/20:4(5Z,8Z,11Z,14Z)/22:5(7Z,10Z,13Z,16Z,19Z)); catalysed by Cardiolipin synthase (CMP-forming) (Crls1)

Linked pathways
Glycolysis via Dihydroxyacetone phosphate

Proteins
Glycerol-3-phosphate acyltransferase 1, mitochondrial (Gpam, Q61586); Phosphatidylglycerophosphatase and protein-tyrosine phosphatase 1 (Ptpmt1, Q66GT5); CDP-diacylglycerol--glycerol-3-phosphate 3-phosphatidyltransferase, mitochondrial (Pgs1, Q8BHF7); Phosphatidate cytidylyltransferase 2 (Cds2, Q99L43); 1-acyl-sn-glycerol-3-phosphate acyltransferase epsilon (Agpat5, Q9D1E8); Cardiolipin synthase (CMP-forming) (Crls1, Q80ZM8); Glycerol-3-phosphate dehydrogenase [NAD(+)], cytoplasmic (Gpd1, P13707)

Metabolites
CDP-DG(18:1(9Z)/22:5(4Z,7Z,10Z,13Z,16Z)); CDP-DG(20:4(5Z,8Z,11Z,14Z)/22:5(7Z,10Z,13Z,16Z,19Z)); CL(18:1(9Z)/22:5(4Z,7Z,10Z,13Z,16Z)/20:4(5Z,8Z,11Z,14Z)/22:5(7Z,10Z,13Z,16Z,19Z)); Coenzyme A; Cytidine monophosphate; Cytidine triphosphate; Dihydroxyacetone phosphate; Glycerol 3-phosphate; Hydrogen Ion; LPA(18:1(9Z)/0:0); NAD; NADH; Oleoyl-CoA; Osbondoyl-CoA; PA(18:1(9Z)/22:5(4Z,7Z,10Z,13Z,16Z)); PG(18:1(9Z)/22:5(4Z,7Z,10Z,13Z,16Z)); PGP(18:1(9Z)/22:5(4Z,7Z,10Z,13Z,16Z)); Phosphate; Pyrophosphate; Water